# Carbon metabolism - Thioploca ingrica
KEGG pathway tig01200
Organism: Thioploca ingrica (Prokaryotes > Bacteria > other Gammaproteobacteria > Thioploca)
The steps and any description are KEGG's general ones. This genome's genes are matched to them by orthology.
Class: Pathway map

Glycolysis (Embden-Meyerhof pathway), glucose => pyruvate (module M00001, complete in this genome):
Step 1: alpha-D-Glucose => alpha-D-Glucose 6-phosphate. ATP + alpha-D-Glucose <=> ADP + alpha-D-Glucose 6-phosphate (R01786, EC 2.7.1.2). Catalysed by glucokinase: THII_0184. Alternatively: Polyphosphate + alpha-D-Glucose <=> Polyphosphate + alpha-D-Glucose 6-phosphate (R02189, EC 2.7.1.63). Catalysed by polyphosphate glucokinase: THII_0714.
Step 2: alpha-D-Glucose 6-phosphate <=> D-Fructose 6-phosphate (R13199, EC 5.3.1.9). Catalysed by glucose-6-phosphate isomerase: THII_1441.
Step 3: D-Fructose 6-phosphate => D-Fructose 1,6-bisphosphate. ATP + D-Fructose 6-phosphate <=> ADP + D-Fructose 1,6-bisphosphate (R00756, EC 2.7.1.11). Catalysed by ATP-dependent phosphofructokinase / diphosphate-dependent phosphofructokinase: THII_0379.
Step 4: D-Fructose 1,6-bisphosphate <=> Glycerone phosphate + D-Glyceraldehyde 3-phosphate (R01068, EC 4.1.2.13). Catalysed by fructose-bisphosphate aldolase, class II: THII_3338.
Step 5: Glycerone phosphate <=> D-Glyceraldehyde 3-phosphate. D-Glyceraldehyde 3-phosphate <=> Glycerone phosphate (R01015, EC 5.3.1.1). Catalysed by triosephosphate isomerase (TIM): THII_3402.
Step 6: D-Glyceraldehyde 3-phosphate <=> 3-Phospho-D-glyceroyl phosphate. D-Glyceraldehyde 3-phosphate + Orthophosphate + NAD+ <=> 3-Phospho-D-glyceroyl phosphate + NADH + H+ (R01061, EC 1.2.1.12). Catalysed by glyceraldehyde 3-phosphate dehydrogenase (phosphorylating): THII_0784.
Step 7: 3-Phospho-D-glyceroyl phosphate <=> 3-Phospho-D-glycerate. ATP + 3-Phospho-D-glycerate <=> ADP + 3-Phospho-D-glyceroyl phosphate (R01512, EC 2.7.2.3). Catalysed by phosphoglycerate kinase: THII_3340.
Step 8: 3-Phospho-D-glycerate <=> 2-Phospho-D-glycerate. 2-Phospho-D-glycerate <=> 3-Phospho-D-glycerate (R01518, EC 5.4.2.11). Catalysed by 2,3-bisphosphoglycerate-dependent phosphoglycerate mutase: THII_3779; 2,3-bisphosphoglycerate-dependent phosphoglycerate mutase: THII_3736.
Step 9: 2-Phospho-D-glycerate <=> Phosphoenolpyruvate. 2-Phospho-D-glycerate <=> Phosphoenolpyruvate + H2O (R00658, EC 4.2.1.11). Catalysed by enolase 1/2/3: THII_3630.
Step 10: Phosphoenolpyruvate => Pyruvate. ATP + Pyruvate <=> ADP + Phosphoenolpyruvate (R00200, EC 2.7.1.40). Catalysed by pyruvate kinase: THII_3339.

Citrate cycle (TCA cycle, Krebs cycle) (module M00009, complete in this genome):
Step 1: Acetyl-CoA + Oxaloacetate <=> Citrate. Citrate + CoA <=> Acetyl-CoA + H2O + Oxaloacetate (R00351, EC 2.3.3.1). Catalysed by citrate synthase: THII_3783.
Step 2: Citrate => Isocitrate. Citrate <=> cis-Aconitate + H2O (R01325, EC 4.2.1.3). Catalysed by aconitate hydratase 2 / 2-methylisocitrate dehydratase: THII_1862. Then: Isocitrate <=> cis-Aconitate + H2O (R01900, EC 4.2.1.3). Catalysed by aconitate hydratase 2 / 2-methylisocitrate dehydratase: THII_1862. Alternatively: Citrate <=> Isocitrate (R01324, EC 4.2.1.3). Catalysed by aconitate hydratase 2 / 2-methylisocitrate dehydratase: THII_1862.
Step 3: Isocitrate => 2-Oxoglutarate. Isocitrate + NADP+ <=> Oxalosuccinate + NADPH + H+ (R01899, EC 1.1.1.42). Catalysed by isocitrate dehydrogenase: THII_3572. Then: Oxalosuccinate <=> 2-Oxoglutarate + CO2 (R00268, EC 1.1.1.42). Catalysed by isocitrate dehydrogenase: THII_3572. Alternatively: Isocitrate + NADP+ <=> 2-Oxoglutarate + CO2 + NADPH + H+ (R00267, EC 1.1.1.42). Catalysed by isocitrate dehydrogenase: THII_3572.
Step 4: 2-Oxoglutarate + Enzyme N6-(lipoyl)lysine => [Dihydrolipoyllysine-residue succinyltransferase] S-succinyldihydrolipoyllysine. 2-Oxoglutarate + Thiamin diphosphate <=> 3-Carboxy-1-hydroxypropyl-ThPP + CO2 (R00621, EC 1.2.4.2). Catalysed by 2-oxoglutarate dehydrogenase E1 component: THII_3445. Then: 3-Carboxy-1-hydroxypropyl-ThPP + Enzyme N6-(lipoyl)lysine <=> [Dihydrolipoyllysine-residue succinyltransferase] S-succinyldihydrolipoyllysine + Thiamin diphosphate (R03316, EC 1.2.4.2). Catalysed by 2-oxoglutarate dehydrogenase E1 component: THII_3445. Alternatively: 2-Oxoglutarate + Enzyme N6-(lipoyl)lysine <=> [Dihydrolipoyllysine-residue succinyltransferase] S-succinyldihydrolipoyllysine + CO2 (R01700, EC 1.2.4.2). Catalysed by 2-oxoglutarate dehydrogenase E1 component: THII_3445.
Step 5: [Dihydrolipoyllysine-residue succinyltransferase] S-succinyldihydrolipoyllysine => Succinyl-CoA + Enzyme N6-(dihydrolipoyl)lysine. Succinyl-CoA + Enzyme N6-(dihydrolipoyl)lysine <=> CoA + [Dihydrolipoyllysine-residue succinyltransferase] S-succinyldihydrolipoyllysine (R02570, EC 2.3.1.61). Catalysed by 2-oxoglutarate dehydrogenase E2 component (dihydrolipoamide succinyltransferase): THII_3444.
Step 6: Enzyme N6-(dihydrolipoyl)lysine => Enzyme N6-(lipoyl)lysine. Enzyme N6-(dihydrolipoyl)lysine + NAD+ <=> Enzyme N6-(lipoyl)lysine + NADH + H+ (R07618, EC 1.8.1.4). Catalysed by dihydrolipoyl dehydrogenase: THII_3258, THII_3443.
Step 7: Succinyl-CoA <=> Succinate. ATP + Succinate + CoA <=> ADP + Orthophosphate + Succinyl-CoA (R00405, EC 6.2.1.5). Catalysed by succinyl-CoA synthetase alpha subunit: THII_3361; succinyl-CoA synthetase beta subunit: THII_3362.
Step 8: Succinate <=> Fumarate. Quinone + Succinate <=> Hydroquinone + Fumarate (R02164, EC 1.3.5.1). Catalysed by succinate dehydrogenase flavoprotein subunit: THII_0431; succinate dehydrogenase iron-sulfur subunit: THII_0430, THII_3860; succinate dehydrogenase cytochrome b subunit: THII_0433; succinate dehydrogenase membrane anchor subunit: THII_0432.
Step 9: Fumarate <=> (S)-Malate. (S)-Malate <=> Fumarate + H2O (R01082, EC 4.2.1.2). Catalysed by fumarate hydratase, class I: THII_3214.
Step 10: (S)-Malate <=> Oxaloacetate. (S)-Malate + NAD+ <=> Oxaloacetate + NADH + H+ (R00342, EC 1.1.1.37). Catalysed by malate dehydrogenase: THII_3446.

Pentose phosphate pathway, oxidative phase, glucose-6P => ribulose-5P (module M00006, complete in this genome):
Step 1: beta-D-Glucose 6-phosphate => D-Glucono-1,5-lactone 6-phosphate. beta-D-Glucose 6-phosphate + NADP+ <=> D-Glucono-1,5-lactone 6-phosphate + NADPH + H+ (R02736, EC 1.1.1.363, 1.1.1.49). Catalysed by glucose-6-phosphate 1-dehydrogenase: THII_0436. Alternatively: beta-D-Glucose 6-phosphate + NAD+ <=> D-Glucono-1,5-lactone 6-phosphate + NADH + H+ (R10907, EC 1.1.1.363). Catalysed by glucose-6-phosphate 1-dehydrogenase: THII_0436.
Step 2: D-Glucono-1,5-lactone 6-phosphate => 6-Phospho-D-gluconate. D-Glucono-1,5-lactone 6-phosphate + H2O <=> 6-Phospho-D-gluconate (R02035, EC 3.1.1.31). Catalysed by 6-phosphogluconolactonase: THII_0434.
Step 3: 6-Phospho-D-gluconate => D-Ribulose 5-phosphate. 6-Phospho-D-gluconate + NADP+ <=> D-Ribulose 5-phosphate + CO2 + NADPH + H+ (R01528, EC 1.1.1.44). Catalysed by 6-phosphogluconate dehydrogenase: THII_2722. Alternatively: 6-Phospho-D-gluconate + NAD+ <=> D-Ribulose 5-phosphate + CO2 + NADH + H+ (R10221, EC 1.1.1.343). Catalysed by 6-phosphogluconate dehydrogenase: THII_2722.

Glyoxylate cycle (module M00012, complete in this genome):
Step 1: Acetyl-CoA + Oxaloacetate <=> Citrate. Reaction R00351 (THII_3783), as in step 1 of module M00009.
Step 2: Citrate => cis-Aconitate. Reaction R01325 (THII_1862), as in step 2 of module M00009.
Step 3: cis-Aconitate => Isocitrate. Reaction R01900 (THII_1862), as in step 2 of module M00009.
Step 4: Isocitrate => Glyoxylate. Isocitrate <=> Succinate + Glyoxylate (R00479, EC 4.1.3.1). Catalysed by isocitrate/methylisocitrate lyase: THII_0533.
Step 5: Acetyl-CoA + Glyoxylate <=> (S)-Malate. (S)-Malate + CoA <=> Acetyl-CoA + H2O + Glyoxylate (R00472, EC 2.3.3.9). Catalysed by malate synthase: THII_0534.
Step 6: (S)-Malate <=> Oxaloacetate. Reaction R00342 (THII_3446), as in step 10 of module M00009.

Glycine cleavage system (module M00621, complete in this genome):
Step 1: Glycine + Lipoylprotein <=> [Protein]-S8-aminomethyldihydrolipoyllysine + CO2 (R03425, EC 1.4.4.2). Catalysed by glycine cleavage system P protein (glycine dehydrogenase) subunit 1: THII_2084; glycine cleavage system P protein (glycine dehydrogenase) subunit 2: THII_2594.
Step 2: [Protein]-S8-aminomethyldihydrolipoyllysine + Tetrahydrofolate <=> Dihydrolipoylprotein + 5,10-Methylenetetrahydrofolate + Ammonia (R04125, EC 2.1.2.10). Catalysed by glycine cleavage system T protein (aminomethyltransferase): THII_2082.
Step 3: Dihydrolipoylprotein => Lipoylprotein. Dihydrolipoylprotein + NAD+ <=> Lipoylprotein + NADH + H+ (R03815, EC 1.8.1.4). Catalysed by dihydrolipoyl dehydrogenase: THII_3258, THII_3443.
Step 4: From the substrate of step 2: Glycine + Tetrahydrofolate => Ammonia + 5,10-Methylenetetrahydrofolate. Glycine + Tetrahydrofolate + NAD+ <=> 5,10-Methylenetetrahydrofolate + Ammonia + CO2 + NADH + H+ (R01221, EC 1.4.1.27). Catalysed by glycine cleavage system P protein (glycine dehydrogenase) subunit 1: THII_2084; glycine cleavage system P protein (glycine dehydrogenase) subunit 2: THII_2594; dihydrolipoyl dehydrogenase: THII_3258, THII_3443; glycine cleavage system T protein (aminomethyltransferase): THII_2082; glycine cleavage system H protein: THII_2083.

Phosphate acetyltransferase-acetate kinase pathway, acetyl-CoA => acetate (module M00579, complete in this genome):
Step 1: Acetyl-CoA <=> Acetyl phosphate. Acetyl-CoA + Orthophosphate <=> CoA + Acetyl phosphate (R00230, EC 2.3.1.8). Catalysed by phosphate acetyltransferase: THII_1281.
Step 2: Acetyl phosphate <=> Acetate. ATP + Acetate <=> ADP + Acetyl phosphate (R00315, EC 2.7.2.1). Catalysed by acetate kinase: THII_2859.

CAM (Crassulacean acid metabolism), light (module M00169, complete in this genome):
Step 1: (S)-Malate <=> Pyruvate + CO2. (S)-Malate + NADP+ <=> Pyruvate + CO2 + NADPH + H+ (R00216, EC 1.1.1.40). Catalysed by malate dehydrogenase (oxaloacetate-decarboxylating)(NADP+): THII_0463.
Step 2: Pyruvate => Phosphoenolpyruvate. ATP + Pyruvate + Orthophosphate <=> AMP + Phosphoenolpyruvate + Diphosphate (R00206, EC 2.7.9.1). Catalysed by pyruvate, orthophosphate dikinase: THII_2622.

Reductive pentose phosphate cycle (Calvin cycle) (module M00165, partly present):
Step 1: CO2 + D-Ribulose 1,5-bisphosphate => 3-Phospho-D-glycerate. D-Ribulose 1,5-bisphosphate + CO2 + H2O <=> 2 3-Phospho-D-glycerate (R00024, EC 4.1.1.39). Catalysed by ribulose-bisphosphate carboxylase large chain: THII_3311; ribulose-bisphosphate carboxylase small chain: THII_3312.
Step 2: 3-Phospho-D-glycerate <=> 3-Phospho-D-glyceroyl phosphate. Reaction R01512 (THII_3340), as in step 7 of module M00001.
Step 3: 3-Phospho-D-glyceroyl phosphate <=> D-Glyceraldehyde 3-phosphate. Reaction R01061 (THII_0784), as in step 6 of module M00001.
Step 4: D-Glyceraldehyde 3-phosphate <=> Glycerone phosphate. Reaction R01015 (THII_3402), as in step 5 of module M00001.
Step 5: D-Glyceraldehyde 3-phosphate + Glycerone phosphate <=> D-Fructose 1,6-bisphosphate. Reaction R01068 (THII_3338), as in step 4 of module M00001.
Step 6: D-Fructose 1,6-bisphosphate => D-Fructose 6-phosphate. Reaction R00762. No gene is listed for this step.
Step 7: D-Fructose 6-phosphate + D-Glyceraldehyde 3-phosphate <=> D-Erythrose 4-phosphate + D-Xylulose 5-phosphate (R01067, EC 2.2.1.1). Catalysed by transketolase: THII_0785, THII_1873, THII_1874.
Step 8: D-Erythrose 4-phosphate + Glycerone phosphate => Sedoheptulose 1,7-bisphosphate. Sedoheptulose 1,7-bisphosphate <=> Glycerone phosphate + D-Erythrose 4-phosphate (R01829, EC 4.1.2.13). Catalysed by fructose-bisphosphate aldolase, class II: THII_3338.
Step 9: From the product of step 7: D-Erythrose 4-phosphate + D-Fructose 6-phosphate <=> Sedoheptulose 7-phosphate + D-Glyceraldehyde 3-phosphate. Reaction R08575. No gene is listed for this step.
Step 10: From the product of step 8: Sedoheptulose 1,7-bisphosphate => Sedoheptulose 7-phosphate. Reaction R01845. No gene is listed for this step.
Step 11: Sedoheptulose 7-phosphate + D-Glyceraldehyde 3-phosphate <=> D-Ribose 5-phosphate + D-Xylulose 5-phosphate (R01641, EC 2.2.1.1). Catalysed by transketolase: THII_0785, THII_1873, THII_1874.
Step 12: D-Ribose 5-phosphate <=> D-Ribulose 5-phosphate (R01056, EC 5.3.1.6). Catalysed by ribose 5-phosphate isomerase A: THII_0863.
Step 13: From the product of step 11: D-Xylulose 5-phosphate <=> D-Ribulose 5-phosphate. D-Ribulose 5-phosphate <=> D-Xylulose 5-phosphate (R01529, EC 5.1.3.1). Catalysed by ribulose-phosphate 3-epimerase: THII_3702.
Step 14: D-Ribulose 5-phosphate => D-Ribulose 1,5-bisphosphate. ATP + D-Ribulose 5-phosphate <=> ADP + D-Ribulose 1,5-bisphosphate (R01523, EC 2.7.1.19). Catalysed by phosphoribulokinase: THII_0770.

Photorespiration (module M00532, partly present):
Step 1: D-Ribulose 1,5-bisphosphate => 2-Phosphoglycolate + 3-Phospho-D-glycerate. D-Ribulose 1,5-bisphosphate + Oxygen <=> 3-Phospho-D-glycerate + 2-Phosphoglycolate (R03140, EC 4.1.1.39). Catalysed by ribulose-bisphosphate carboxylase large chain: THII_3311; ribulose-bisphosphate carboxylase small chain: THII_3312.
Step 2: 2-Phosphoglycolate => Glycolate. Reaction R01334. No gene is listed for this step.
Step 3: Glycolate + Oxygen => Glyoxylate + Hydrogen peroxide. Reaction R00475. No gene is listed for this step.
Step 4: Hydrogen peroxide => Oxygen. 2 Hydrogen peroxide <=> Oxygen + 2 H2O (R00009, EC 1.11.1.6). Catalysed by catalase: THII_1376.
Step 5: From the product of step 3: Glyoxylate + L-Glutamate => 2-Oxoglutarate + Glycine. Glycine + 2-Oxoglutarate <=> Glyoxylate + L-Glutamate (R00372, EC 2.6.1.44). Catalysed by alanine-glyoxylate transaminase / serine-glyoxylate transaminase / serine-pyruvate transaminase: THII_1889.
* Alternative to step 5: Glyoxylate => Glycine. L-Alanine + Glyoxylate <=> Pyruvate + Glycine (R00369, EC 2.6.1.44). Catalysed by alanine-glyoxylate transaminase / serine-glyoxylate transaminase / serine-pyruvate transaminase: THII_1889.
Step 6: Glycine => L-Serine. 5,10-Methylenetetrahydrofolate + Glycine + H2O <=> Tetrahydrofolate + L-Serine (R00945, EC 2.1.2.1). Catalysed by glycine hydroxymethyltransferase: THII_0595.
Step 7: L-Serine + Glyoxylate <=> Hydroxypyruvate + Glycine (R00588, EC 2.6.1.45). Catalysed by alanine-glyoxylate transaminase / serine-glyoxylate transaminase / serine-pyruvate transaminase: THII_1889.
Step 8: Hydroxypyruvate => D-Glycerate. Reaction R01388 or R01392. No gene is listed for this step.
Step 9: D-Glycerate => 3-Phospho-D-glycerate. Reaction R01514. No gene is listed for this step.
Step 10: From the product of step 7: Glycine => Ammonia. Reaction R01221 (THII_2084, THII_2594, THII_3258, THII_3443, THII_2082, THII_2083), as in step 4 of module M00621.

Serine biosynthesis, glycerate-3P => serine (module M00020, partly present):
Step 1: 3-Phospho-D-glycerate => 3-Phosphonooxypyruvate. 3-Phospho-D-glycerate + NAD+ <=> 3-Phosphonooxypyruvate + NADH + H+ (R01513, EC 1.1.1.95). Catalysed by D-3-phosphoglycerate dehydrogenase / 2-oxoglutarate reductase: THII_3060.
Step 2: 3-Phosphonooxypyruvate => O-Phospho-L-serine. O-Phospho-L-serine + 2-Oxoglutarate <=> 3-Phosphonooxypyruvate + L-Glutamate (R04173, EC 2.6.1.52). Catalysed by phosphoserine aminotransferase: THII_3059.
Step 3: O-Phospho-L-serine => L-Serine. Reaction R00582. No gene is listed for this step.

Further reactions:
* Acetyl-CoA => Malonyl-CoA. ATP + Acetyl-CoA + HCO3- <=> ADP + Orthophosphate + Malonyl-CoA (R00742, EC 6.4.1.2). Catalysed by acetyl-CoA carboxylase, biotin carboxylase subunit: THII_3222; acetyl-CoA carboxylase carboxyl transferase subunit alpha: THII_2595; acetyl-CoA carboxylase carboxyl transferase subunit beta: THII_0217; acetyl-CoA carboxylase biotin carboxyl carrier protein: THII_3223.
* Acetoacetyl-CoA <=> Acetyl-CoA. 2 Acetyl-CoA <=> CoA + Acetoacetyl-CoA (R00238, EC 2.3.1.9). Catalysed by acetyl-CoA C-acetyltransferase: THII_0839.
* Acetyl-CoA <=> Pyruvate. 2 Reduced ferredoxin + Acetyl-CoA + CO2 + 2 H+ <=> 2 Oxidized ferredoxin + Pyruvate + CoA (R01196, EC 1.2.7.1). Catalysed by pyruvate ferredoxin oxidoreductase alpha subunit: THII_3693; pyruvate ferredoxin oxidoreductase beta subunit: THII_3692; pyruvate ferredoxin oxidoreductase gamma subunit: THII_3694.
* Acetoacetyl-CoA <=> (R)-3-Hydroxybutanoyl-CoA. (R)-3-Hydroxybutanoyl-CoA + NADP+ <=> Acetoacetyl-CoA + NADPH + H+ (R01977, EC 1.1.1.36). Catalysed by acetoacetyl-CoA reductase: THII_0837.
* D-Glycerate => 2-Phospho-D-glycerate. D-Glycerate + ATP <=> 2-Phospho-D-glycerate + ADP (R08572, EC 2.7.1.165). Catalysed by glycerate 2-kinase: THII_2275.
* CO2 <=> Formylmethanofuran. Formylmethanofuran + 2 Oxidized ferredoxin + H2O <=> Methanofuran + 2 Reduced ferredoxin + CO2 + 2 H+ (R03015, EC 1.2.7.12). Catalysed by formylmethanofuran dehydrogenase subunit A: THII_2554; formylmethanofuran dehydrogenase subunit B: THII_1394; formylmethanofuran dehydrogenase subunit C: THII_0587.
* Formylmethanofuran => 5-Formyl-5,6,7,8-tetrahydromethanopterin. Formylmethanofuran + 5,6,7,8-Tetrahydromethanopterin <=> Methanofuran + 5-Formyl-5,6,7,8-tetrahydromethanopterin (R03390, EC 2.3.1.101). Catalysed by formylmethanofuran--tetrahydromethanopterin N-formyltransferase: THII_0586.
* Coenzyme M 7-mercaptoheptanoylthreonine-phosphate heterodisulfide => Coenzyme B + Coenzyme M. Coenzyme B + Coenzyme M + 2 Oxidized ferredoxin <=> Coenzyme M 7-mercaptoheptanoylthreonine-phosphate heterodisulfide + 2 Reduced ferredoxin + 2 H+ (R11931, EC 1.8.7.3). Catalysed by heterodisulfide reductase subunit B2: THII_2280; heterodisulfide reductase subunit C2: THII_2279.
* Coenzyme M 7-mercaptoheptanoylthreonine-phosphate heterodisulfide => Coenzyme B + Coenzyme M. Coenzyme B + Coenzyme M + 2 Coenzyme F420 + 2 Reduced ferredoxin + 2 H+ <=> Coenzyme M 7-mercaptoheptanoylthreonine-phosphate heterodisulfide + 2 Reduced coenzyme F420 + 2 Oxidized ferredoxin (R11928, EC 1.8.98.4). Catalysed by heterodisulfide reductase subunit B2: THII_2280; heterodisulfide reductase subunit C2: THII_2279.
* Coenzyme M 7-mercaptoheptanoylthreonine-phosphate heterodisulfide => Coenzyme B + Coenzyme M. Coenzyme B + Coenzyme M + 2 Reduced ferredoxin + 2 H+ <=> Coenzyme M 7-mercaptoheptanoylthreonine-phosphate heterodisulfide + 2 Oxidized ferredoxin + 2 Hydrogen (R11943, EC 1.8.98.5). Catalysed by heterodisulfide reductase subunit B2: THII_2280; heterodisulfide reductase subunit C2: THII_2279.
* Coenzyme M 7-mercaptoheptanoylthreonine-phosphate heterodisulfide => Coenzyme B + Coenzyme M. Coenzyme B + Coenzyme M + 2 Reduced ferredoxin + 2 CO2 + 2 H+ <=> Coenzyme M 7-mercaptoheptanoylthreonine-phosphate heterodisulfide + 2 Oxidized ferredoxin + 2 Formate (R11944, EC 1.8.98.6). Catalysed by heterodisulfide reductase subunit B2: THII_2280; heterodisulfide reductase subunit C2: THII_2279.
* Acetate => Acetyl-CoA. ATP + Acetate + CoA <=> AMP + Diphosphate + Acetyl-CoA (R00235, EC 6.2.1.1). Catalysed by acetyl-CoA synthetase: THII_1554.
* CO2 => Formate. Formate + NADP+ <=> CO2 + NADPH + H+ (R00134, EC 1.17.1.10). Catalysed by formate dehydrogenase (NADP+) beta subunit: THII_3690.
* 10-Formyltetrahydrofolate => 5,10-Methenyltetrahydrofolate. 5,10-Methenyltetrahydrofolate + H2O <=> 10-Formyltetrahydrofolate + H+ (R01655, EC 3.5.4.9). Catalysed by methylenetetrahydrofolate dehydrogenase (NADP+) / methenyltetrahydrofolate cyclohydrolase: THII_0420.
* 5,10-Methenyltetrahydrofolate => 5,10-Methylenetetrahydrofolate. 5,10-Methylenetetrahydrofolate + NADP+ <=> 5,10-Methenyltetrahydrofolate + NADPH (R01220, EC 1.5.1.5). Catalysed by methylenetetrahydrofolate dehydrogenase (NADP+) / methenyltetrahydrofolate cyclohydrolase: THII_0420.
* 5,10-Methylenetetrahydrofolate => 5-Methyltetrahydrofolate. 5-Methyltetrahydrofolate + NAD+ <=> 5,10-Methylenetetrahydrofolate + NADH + H+ (R07168, EC 1.5.1.54). Catalysed by methylenetetrahydrofolate reductase (NADH): THII_3093.
* Oxaloacetate => Phosphoenolpyruvate. ATP + Oxaloacetate <=> ADP + Phosphoenolpyruvate + CO2 (R00341, EC 4.1.1.49). Catalysed by phosphoenolpyruvate carboxykinase (ATP): THII_0076.
* L-Serine => O-Acetyl-L-serine. L-Serine + Acetyl-CoA <=> O-Acetyl-L-serine + CoA (R00586, EC 2.3.1.30). Catalysed by serine O-acetyltransferase: THII_1566, THII_2545.
* D-Ribose 5-phosphate <=> 5-Phospho-alpha-D-ribose 1-diphosphate. ATP + D-Ribose 5-phosphate <=> AMP + 5-Phospho-alpha-D-ribose 1-diphosphate (R01049, EC 2.7.6.1). Catalysed by ribose-phosphate pyrophosphokinase: THII_2308.
* (Z)-But-2-ene-1,2,3-tricarboxylate <=> (2S,3R)-3-Hydroxybutane-1,2,3-tricarboxylate. (2S,3R)-3-Hydroxybutane-1,2,3-tricarboxylate <=> (Z)-But-2-ene-1,2,3-tricarboxylate + H2O (R04425, EC 4.2.1.99). Catalysed by aconitate hydratase 2 / 2-methylisocitrate dehydratase: THII_1862.
* Pyruvate => Acetyl-CoA. Pyruvate + CoA + NAD+ <=> Acetyl-CoA + CO2 + NADH + H+ (R00209, EC 1.2.1.104). Catalysed by pyruvate dehydrogenase E1 component: THII_3499; dihydrolipoyl dehydrogenase: THII_3258, THII_3443; pyruvate dehydrogenase E2 component (dihydrolipoyllysine-residue acetyltransferase): THII_3498.
* (S)-3-Hydroxybutanoyl-CoA <=> Acetoacetyl-CoA. (S)-3-Hydroxybutanoyl-CoA + NADP+ <=> Acetoacetyl-CoA + NADPH + H+ (R01976, EC 1.1.1.157). Catalysed by 3-hydroxybutyryl-CoA dehydrogenase: THII_2204.
* 2-Oxoglutarate => Succinyl-CoA. 2-Oxoglutarate + CoA + NAD+ <=> Succinyl-CoA + CO2 + NADH + H+ (R08549, EC 1.2.1.105). Catalysed by 2-oxoglutarate dehydrogenase E1 component: THII_3445; dihydrolipoyl dehydrogenase: THII_3258, THII_3443; 2-oxoglutarate dehydrogenase E2 component (dihydrolipoamide succinyltransferase): THII_3444.
* alpha-D-Glucose 6-phosphate <=> beta-D-Fructose 6-phosphate (R02740, EC 5.3.1.9). Catalysed by glucose-6-phosphate isomerase: THII_1441.
* L-Serine => Ammonia + Pyruvate. L-Serine <=> Pyruvate + Ammonia (R00220, EC 4.3.1.19). Catalysed by threonine dehydratase: THII_1249.
* Formylmethanofuran => Formate. Formylmethanofuran + H2O <=> Formate + Methanofuran (R08060, EC 1.2.7.12). Catalysed by formylmethanofuran dehydrogenase subunit A: THII_2554; formylmethanofuran dehydrogenase subunit B: THII_1394; formylmethanofuran dehydrogenase subunit C: THII_0587.

Modules complete in this genome:
* Citrate cycle, first carbon oxidation, oxaloacetate => 2-oxoglutarate (M00010)
* Citrate cycle, second carbon oxidation, 2-oxoglutarate => oxaloacetate (M00011)
* Glyoxylate cycle (M00012)
* Glycolysis, core module involving three-carbon compounds (M00002)
* PRPP biosynthesis, ribose-5P => PRPP (M00005)
* Pentose phosphate pathway, oxidative phase, glucose-6P => ribulose-5P (M00006)
* Glycolysis (Embden-Meyerhof pathway), glucose => pyruvate (M00001)
* Citrate cycle (TCA cycle, Krebs cycle) (M00009)
* Glycine cleavage system (M00621)
* Phosphate acetyltransferase-acetate kinase pathway, acetyl-CoA => acetate (M00579)
* Pyruvate oxidation, pyruvate => acetyl-CoA (M00307)
* CAM (Crassulacean acid metabolism), light (M00169)
